Methionine and cysteine metabolism in Enterococcus faecium E6012
Subsystem of AGORA2 Enterococcus faecium E6012, a genome-scale metabolic model of Enterococcus faecium E6012, version 2.01. It holds 12 reactions and 19 genes.

1. S-adenosylhomocysteine nucleosidase reversible, EC 3.2.2.9
   S-Adenosyl-L-homocysteine + Water <-> Adenine + S-Ribosyl-L-homocysteine  (cytosol)
   Genes: OMA_RS07130 and OMA_RS07130
   MetaNetX MNXR579

2. S-ribosylhomocysteine cleavage enzyme, EC 4.4.1.21
   S-Ribosyl-L-homocysteine -> 4,5-dihydroxy-2,3-pentanedione + L-homocysteine  (cytosol)
   Genes: OMA_RS06785
   MetaNetX MNXR4623

3. Cystathionine Beta-Synthase, EC 4.2.1.22
   L-homocysteine + L-serine -> L-cystathionine + Water  (cytosol)
   Genes: 1138935.3.1140_5.peg or 1138935.3.1142_5.peg or 1138935.3.4_8.peg
   Rhea 10115; KEGG R01290; MetaNetX MNXR97019

4. Cystathionine G-Lyase, EC 4.4.1.1
   L-cystathionine + Water -> 2-Oxobutanoate + L-cysteine + Ammonium  (cytosol)
   Genes: OMA_RS06790
   Rhea 14008; KEGG R01001; MetaNetX MNXR97012

5. Cysteine Desulfhydrase, EC 4.4.1.1
   L-cysteine + Water -> Hydrogen sulfide + Ammonium + Pyruvate  (cytosol)
   Genes: OMA_RS06790 or OMA_RS18740
   MetaNetX MNXR82085

6. cysteine synthase, EC 2.5.1.47
   O-Acetyl-L-serine + Hydrogen sulfide -> Acetate + L-cysteine + proton  (cytosol)
   Genes: 1138935.3.1140_5.peg or 1138935.3.1142_5.peg or 1138935.3.4_8.peg
   MetaNetX MNXR30965

7. cysteine synthase (Thiosulfate), EC 2.5.1.47
   O-Acetyl-L-serine + Reduced thioredoxin + thiosulfate(2-) <-> Acetate + L-cysteine + proton + Sulfite + Oxidized thioredoxin  (cytosol)
   Genes: OMA_RS13165 or OMA_RS13155
   MetaNetX MNXR82091

8. L-methionine-S-oxide reductase, reversible, EC 1.8.4.13, 1.8.4.14
   L-Methionine Sulfoxide + Reduced thioredoxin <-> Water + L-methionine + Oxidized thioredoxin  (cytosol)
   Genes: OMA_RS19425 or OMA_RS14080 or OMA_RS16350
   MetaNetX MNXR83306

9. Methionine Adenosyltransferase, EC 2.5.1.6
   ATP + Water + L-methionine -> S-Adenosyl-L-methionine + hydrogenphosphate + Diphosphate  (cytosol)
   Genes: OMA_RS10895
   Rhea 21083; KEGG R00177; MetaNetX MNXR101407

10. 5 methyltetrahydropteroyltriglutamate homocysteine S methyltransferase, EC 2.1.1.14
   5 Methyltetrahydropteroyltri L glutamate + L-homocysteine -> L-methionine + Tetrahydropteroyltri L glutamate  (cytosol)
   Genes: 1138935.3.250_20.peg
   MetaNetX MNXR7613

11. Serine acetyltransferase (EC 2.3.1.30)
   Acetyl-CoA + L-serine -> O-Acetyl-L-serine + Coenzyme A  (cytosol)
   Genes: 1138935.3.11_3.peg or 1138935.3.2224_1.peg or 1138935.3.2245_2.peg
   MetaNetX MNXR4808

12. L-Serine Ammonia-Lyase Ec:4.3.1.17
   L-serine -> Ammonium + Pyruvate  (cytosol)
   Genes: OMA_RS17540 and OMA_RS17545
   MetaNetX MNXR84190